One subsystem of AGORA2 Escherichia coli KTE146, a genome-scale metabolic model of Escherichia coli KTE146, version 2.01: 32 reactions and 36 genes.

reaction | equation | compartment | EC | gene rule | PMID
acyl-CoA dehydrogenase (Isobutiryl-CoA) | 2 isobutyryl-CoA(4-) + O2 -> 2 2-Methylprop-2-enoyl-CoA + 2 H2O | cytosol | 1.3.8.1 | A311_RS20230 | -
(2S)-alpha-Leucine 2,3-aminomutase | L-leucine <-> (3R)-beta-Leucine | cytosol | - | A311_RS09915 | -
dihydroxy-acid dehydratase (2,3-dihydroxy-3-methylbutanoate) | (R)-2,3-Dihydroxy-3-methylbutanoate -> 3-methyl-2-oxobutanoate + H2O | cytosol | 4.2.1.9 | 1182725.3.4896.peg | -
3-methyl-2-oxobutanoate synthase | 3-Carboxy-3-hydroxy-4-methylpentanoate + CoA + H+ <-> 3-methyl-2-oxobutanoate + Acetyl-CoA + H2O | cytosol | 2.3.3.13, 4.1.3.12 | 1182725.3.617.peg | -
Valine Transaminase | 2-Oxoglutarate + L-valine <-> 3-methyl-2-oxobutanoate + L-glutamate | cytosol | 2.6.1.42, 2.6.1.6 | 1182725.3.4895_18.peg | -
Valine-pyruvate aminotransferase, reversible | Pyruvate + L-valine <-> 3-methyl-2-oxobutanoate + L-alanine | cytosol | 2.6.1.66 | 1182725.3.4651.peg | -
Isoleucine Transaminase | 2-Oxoglutarate + L-isoleucine <-> 3-methyl-2-oxopentanoate + L-glutamate | cytosol | 2.6.1.42 | 1182725.3.4895_18.peg | -
2-oxoisovalerate dehydrogenase (acylating; 3-methyl-2-oxopentanoate) | 3-methyl-2-oxopentanoate + CoA + NAD+ -> 2-methylbutanoyl-CoA(4-) + CO2 + NADH | cytosol | 1.2.1.25 | - | -
(S)-2-methylbutanoyl-CoA:oxygen 2,3-oxidoreductase | 2 2-methylbutanoyl-CoA(4-) + O2 -> 2 2-methylcrotonoyl-CoA(4-) + 2 H2O | cytosol | 1.3.8.1 | A311_RS20230 | -
Leucine Transaminase | 2-Oxoglutarate + L-leucine <-> 4-methyl-2-oxopentanoate + L-glutamate | cytosol | 2.6.1.42, 2.6.1.6, 2.6.1.67 | 1182725.3.4895_18.peg | -
2-oxoisovalerate dehydrogenase (acylating; 4-methyl-2-oxopentaoate) | 4-methyl-2-oxopentanoate + CoA + NAD+ <-> CO2 + Isovaleryl-CoA + NADH | cytosol | 1.2.1.25 | - | -
3 hydroxyisobutyrate dehydrogenase | 3-hydroxy-2-methylpropanoate + NAD+ -> 2-methyl-3-oxopropanoate + H+ + NADH | cytosol | 1.1.1.31 | A311_RS00660 or A311_RS09325 | -
(2R,3S)-3-methylmalate:NAD+ oxidoreductase | D-erythro-3-Methylmalate + NAD+ -> 2-Oxobutanoate + CO2 + NADH | cytosol | - | 1182725.3.616.peg | -
(S)-2-Aceto-2-hydroxybutanoate pyruvate-lyase (carboxylating) | 2-Oxobutanoate + Hydroxy ethyl Thiamin diphosphate <-> (S)-2-Aceto-2-hydroxybutanoate + Thiamine diphosphate | cytosol | 2.2.1.6 | 1182725.3.4808_7.peg or 1182725.3.4809_6.peg or 1182725.3.4893_6.peg or 1182725.3.4894_7.peg or 1182725.3.621_6.peg or 1182725.3.622_7.peg | -
(S)-2-Aceto-2-hydroxybutanoate isomerase | (S)-2-Aceto-2-hydroxybutanoate <-> (R)-3-Hydroxy-3-methyl-2-oxopentanoate | cytosol | 1.1.1.86, 5.4.99.3 | (WP_000024951.1 or A311_RS01005) or (WP_000024951.1 or A311_RS01005) | -
(R)-2,3-Dihydroxy-3-methylpentanoate:NADP+ oxidoreductase | (R)-2,3-Dihydroxy-3-methylpentanoate + NADP+ <-> (R)-3-Hydroxy-3-methyl-2-oxopentanoate + H+ + NADPH | cytosol | 1.1.1.86 | (WP_000024951.1 or A311_RS01005) or (WP_000024951.1 or A311_RS01005) | -
ketol-acid reductoisomerase (2-Acetolactate) | (S)-2-Aceto-2-hydroxybutanoate + H+ + NADPH <-> (R)-2,3-Dihydroxy-3-methylpentanoate + NADP+ | cytosol | 1.1.1.86 | 1182725.3.4899.peg | -
Dihydroxy-acid dehydratase (2,3-dihydroxy-3-methylpentanoate) | (R)-2,3-Dihydroxy-3-methylpentanoate -> 3-methyl-2-oxopentanoate + H2O | cytosol | 4.2.1.9 | 1182725.3.4896.peg | -
pyruvatethiamin diphosphate acetaldehydetransferase | H+ + Pyruvate + Thiamine diphosphate -> CO2 + Hydroxy ethyl Thiamin diphosphate | cytosol | 2.2.1.6 | ((A311_RS01035 or A311_RS01480 or A311_RS21050) and (A311_RS01485 or A311_RS01030 or A311_RS21045 or WP_001252744.1)) or A311_RS20880 | -
2-Acetolactate pyruvate-lyase (carboxylating) | (S)-2-Acetolactate + Thiamine diphosphate <-> Hydroxy ethyl Thiamin diphosphate + Pyruvate | cytosol | 2.2.1.6 | 1182725.3.4808_7.peg or 1182725.3.4809_6.peg or 1182725.3.4893_6.peg or 1182725.3.4894_7.peg or 1182725.3.621_6.peg or 1182725.3.622_7.peg | -
Lipoamide synthase | S-Acetyldihydrolipoamide + Thiamine diphosphate -> Hydroxy ethyl Thiamin diphosphate + lipoamide | cytosol | 1.2.4.1 | A311_RS20880 | -
3-isopropylmalate dehydrogenase (EC 1.1.1.85) | 3-Carboxy-2-hydroxy-4-methylpentanoate + NAD+ <-> 3-Carboxy-4-methyl-2-oxopentanoate + H+ + NADH | cytosol | 1.1.1.85 | 1182725.3.616.peg | -
2-Oxo-4-methyl-3-carboxypentanoate decarboxylation | 3-Carboxy-4-methyl-2-oxopentanoate + H+ -> 4-methyl-2-oxopentanoate + CO2 | cytosol | 1.1.1.85 | - | -
3-isopropylmalate dehydratase | 3-Carboxy-2-hydroxy-4-methylpentanoate <-> 2-Isopropylmaleate + H2O | cytosol | 4.2.1.33 | 1182725.3.614_16.peg or 1182725.3.615_15.peg | -
2-isopropylmalate hydratase | 2-Isopropylmaleate + H2O <-> 3-Carboxy-3-hydroxy-4-methylpentanoate | cytosol | 4.2.1.33 | 1182725.3.614_16.peg or 1182725.3.615_15.peg | -
ketol-acid reductoisomerase (2,3-dihydroxy-3-methylbutanoate) | (R)-2,3-Dihydroxy-3-methylbutanoate + NADP+ <-> (S)-2-Acetolactate + H+ + NADPH | cytosol | 1.1.1.86 | 1182725.3.4899.peg | -
(S)-2-Acetolactate isomerase | (S)-2-Acetolactate <-> 2-Oxo-3-hydroxyisovalerate | cytosol | 5.4.99.3, 1.1.1.86 | 1182725.3.4899.peg | -
ketol-acid reductoisomerase (2,3-dihydroxy-3-methylbutanoate) | (R)-2,3-Dihydroxy-3-methylbutanoate + NADP+ <-> 2-Oxo-3-hydroxyisovalerate + H+ + NADPH | cytosol | 1.1.1.86 | 1182725.3.4899.peg | -
2-Methylacetyl-CoA thiolase | 2-methylacetoacetyl-CoA(4-) + CoA -> Acetyl-CoA + Propanoyl-CoA | cytosol | 2.3.1.16 | A311_RS10130 or A311_RS09320 or A311_RS00665 or WP_001603100.1 or WP_001604311.1 | -
Methylmalonyl Coenzyme A Decarboxylase | H+ + (S)-methylmalonyl-CoA(5-) -> CO2 + Propanoyl-CoA | cytosol | 4.1.1.9 | A311_RS06345 or WP_001603465.1 | -
(2R,3S)-2-methylmalyl-CoA hydro-lyase (2-methylfumaryl-CoA-forming) | L-erythro-3-Methylmalyl-CoA <-> H2O + H+ + Mesaconyl-CoA | cytosol | - | A311_RS09325 or A311_RS00660 | -
methylmalonate-semialdehyde dehydrogenase (propanol) | CoA + NAD+ + Propanal -> H+ + NADH + Propanoyl-CoA | cytosol | 1.2.1.27 | A311_RS11235 | -

Genes: WP_000024951.1, A311_RS01005, 1182725.3.617.peg, 1182725.3.4808_7.peg, 1182725.3.4809_6.peg, 1182725.3.4893_6.peg, 1182725.3.4894_7.peg, 1182725.3.621_6.peg, 1182725.3.622_7.peg, A311_RS01035, A311_RS01480, A311_RS21050, A311_RS01485, A311_RS01030, A311_RS21045, WP_001252744.1, A311_RS20880, A311_RS20230, 1182725.3.4899.peg, A311_RS09915, 1182725.3.4896.peg, A311_RS00660, A311_RS09325, 1182725.3.4895_18.peg, 1182725.3.616.peg, 1182725.3.614_16.peg, 1182725.3.615_15.peg, A311_RS10130, A311_RS09320, A311_RS00665, WP_001603100.1, WP_001604311.1, A311_RS06345, WP_001603465.1, A311_RS11235, 1182725.3.4651.peg

Subsystem: Valine, leucine, and isoleucine metabolism